C_symbiosum (DriesClose/Validation-PaRMMoSaHN): purine deoxyribonucleosides degradation II
Organism: an organism or community that the file does not name
13 reactions and 3 genes.

1. Adenosine aminohydrolase (rxn01137_c0), EC 3.5.4.4
   H2O + H+ + Adenosine → NH3 + Inosine  (cytosol)
   Genes: NOEMGP_02775

2. inosine:phosphate alpha-D-ribosyltransferase (rxn01358_c0), EC 2.4.2.1
   Phosphate + Inosine ⇌ Ribose 1-phosphate + HYXN  (cytosol)
   Genes: NOEMGP_01400 or NOEMGP_02775

3. Deoxyinosine:orthophosphate ribosyltransferase (rxn01985_c0), EC 2.4.2.2, 2.4.2.4
   Phosphate + Deoxyinosine ⇌ HYXN + deoxyribose-1-phosphate  (cytosol)
   Genes: NOEMGP_01400 or NOEMGP_02775 or NOEMGP_05580

4. Deoxyguanosine:orthophosphate ribosyltransferase (rxn01446_c0), EC 2.4.2.2, 2.4.2.4
   Phosphate + Deoxyguanosine ⇌ Guanine + deoxyribose-1-phosphate  (cytosol)
   Genes: NOEMGP_01400 or NOEMGP_02775 or NOEMGP_05580

5. guanosine:phosphate alpha-D-ribosyltransferase (rxn01548_c0), EC 2.4.2.1
   Phosphate + Guanosine ⇌ Ribose 1-phosphate + Guanine  (cytosol)
   Genes: NOEMGP_01400 or NOEMGP_02775

6. Adenosine:phosphate alpha-D-ribosyltransferase (rxn01138_c0), EC 2.4.2.1
   Phosphate + Adenosine ⇌ Adenine + Ribose 1-phosphate  (cytosol)
   Genes: NOEMGP_01400 or NOEMGP_02775

7. Deoxyadenosine:orthophosphate ribosyltransferase (rxn01859_c0), EC 2.4.2.1
   Phosphate + Deoxyadenosine ⇌ Adenine + deoxyribose-1-phosphate  (cytosol)
   Genes: NOEMGP_01400 or NOEMGP_02775

8. deoxyuridine:orthophosphate 2-deoxy-D-ribosyltransferase (rxn01799_c0), EC 2.4.2.2, 2.4.2.4
   Phosphate + Deoxyuridine ⇌ Uracil + deoxyribose-1-phosphate  (cytosol)
   Genes: NOEMGP_01400 or NOEMGP_02775 or NOEMGP_05580

9. purine-nucleoside:phosphate ribosyltransferase (rxn01684_c0), EC 2.4.2.1
   Phosphate + Nebularine ⇌ Ribose 1-phosphate + Purine  (cytosol)
   Genes: NOEMGP_01400 or NOEMGP_02775

10. N-Ribosylnicotinamide:orthophosphate ribosyltransferase (rxn01646_c0), EC 2.4.2.1
   Phosphate + N-Ribosylnicotinamide → H+ + Ribose 1-phosphate + Nicotinamide  (cytosol)
   Genes: NOEMGP_01400 or NOEMGP_02775

11. Nicotinate D-ribonucleoside:orthophosphate ribosyltransferase (rxn01647_c0), EC 2.4.2.1
   Phosphate + Nicotinate D-ribonucleoside → H+ + Ribose 1-phosphate + Niacin  (cytosol)
   Genes: NOEMGP_01400 or NOEMGP_02775

12. Xanthosine:orthophosphate ribosyltransferase (rxn01649_c0), EC 2.4.2.1
   Phosphate + Xanthosine → Ribose 1-phosphate + XAN  (cytosol)
   Genes: NOEMGP_01400 or NOEMGP_02775

13. Deoxyadenosine aminohydrolase (rxn01858_c0), EC 3.5.4.4
   H2O + H+ + Deoxyadenosine → NH3 + Deoxyinosine  (cytosol)
   Genes: NOEMGP_02775